One subsystem of 1585.34 (Tjmoutinho/Lactobacillus), a genome-scale metabolic model of Lactobacillus delbrueckii subsp. bulgaricus: 5 reactions and 6 genes.
The model file names no subsystems; reactions are grouped by the subsystem or pathway that their identifiers have in BiGG, VMH, KEGG or MetaCyc, so a group may be only a fragment of its pathway.

- Xylose ⇌ D-Lyxulose in the cytosol. D-xylose aldose-ketose-isomerase (EC 5.3.1.5), encoded by 1585__SBML_DOTSBML_DOT__peg.641.
- UTP + Glucose-1-phosphate ⇌ PPi + UDP-glucose in the cytosol. UTP:alpha-D-glucose-1-phosphate uridylyltransferase (EC 2.7.7.9), encoded by 1585__SBML_DOTSBML_DOT__peg.513.
- NADP + L-Lyxitol ⇌ NADPH + H+ + L-Arabinose in the cytosol. L-Arabitol:NADP+ 1-oxidoreductase (EC 1.1.1.21), encoded by 1585__SBML_DOTSBML_DOT__peg.73.
- L-Arabinose ⇌ L-Ribulose in the cytosol. L-Arabinose aldose-ketose-isomerase (EC 5.3.1.4), encoded by 1585__SBML_DOTSBML_DOT__peg.1824 or 1585__SBML_DOTSBML_DOT__peg.43.
- L-Xylulose 1-phosphate ⇌ Glycerone-phosphate + Glycolaldehyde in the cytosol. L-xylulose 1-phosphate glycolaldehyde-lyase (glycerone-phosphate-forming) (EC 4.1.2.19), encoded by 1585__SBML_DOTSBML_DOT__peg.490.

Genes: 1585__SBML_DOTSBML_DOT__peg.1824, 1585__SBML_DOTSBML_DOT__peg.43, 1585__SBML_DOTSBML_DOT__peg.641, 1585__SBML_DOTSBML_DOT__peg.513, 1585__SBML_DOTSBML_DOT__peg.73, 1585__SBML_DOTSBML_DOT__peg.490

Subsystem: Pentose and glucuronate interconversions